One subsystem of Shewanella_woodyi_ATCC_51908_SEED_model (yw595/SEED), a genome-scale metabolic model of Shewanella woodyi ATCC 51908: 6 reactions and 4 genes.

reaction | equation | compartment | EC | gene rule | PMID
L-Glutamate 5-semialdehyde:NAD+ oxidoreductase | H2O + NAD + L-Glutamate5-semialdehyde <-> NADH + L-Glutamate + 2 H+ | cytosol | 1.5.1.12 | peg.707 | -
Proline dehydrogenase | FAD + L-Proline <-> FADH2 + 1-Pyrroline-5-carboxylate | cytosol | 1.5.99.8 | peg.707 | -
trans-4-Hydroxy-L-proline 2-epimerase | trans-4-Hydroxy-L-proline <-> cis-4-Hydroxy-D-proline | cytosol | 5.1.1.8 | peg.2793 | -
1-Pyrroline-4-hydroxy-2-carboxylate aminohydrolase (decyclizing) | H2O + H+ + 1-Pyrroline-4-hydroxy-2-carboxylate <-> NH3 + 2,5-Dioxopentanoate | cytosol | 3.5.4.22 | peg.2792 | -
2,5-dioxopentanoate:NADP+ 5-oxidoreductase | H2O + NADP + 2,5-Dioxopentanoate <-> NADPH + 2-Oxoglutarate + 2 H+ | cytosol | 1.2.1.26 | peg.2794 | -
trans-4-Hydroxy-L-proline:NAD+ oxidoreductase | FAD + trans-4-Hydroxy-L-proline <-> FADH2 + 3-Hydroxy-L-1-pyrroline-5-carboxylate | cytosol | 1.5.1.12 | peg.707 | -

Genes: peg.2794, peg.707, peg.2793, peg.2792

Subsystem: Proline, 4-hydroxyproline uptake and utilization